Glycerolipid metabolism in Saccharomyces cerevisiae S288C
Subsystem of The Consensus Genome-Scale Metabolic Model of Yeast (hongzhonglu/digital_cell_course), a genome-scale metabolic model of Saccharomyces cerevisiae S288C. It holds 116 reactions and 19 genes.

- D-glyceraldehyde + H+ + NADPH -> glycerol + NADP(+) in the cytoplasm. alcohol dehydrogenase (glycerol, NADP) (EC 1.1.1.-, 1.1.1.21), encoded by YPR1 or GRE3. PMID 12210903.
- ATP + glycerone -> ADP + dihydroxyacetone phosphate + H+ in the cytoplasm. dihydroxyacetone kinase (EC 2.7.1.28, 2.7.1.29), encoded by DAK2 or DAK1.
- glycerol 3-phosphate + H2O -> glycerol + phosphate in the cytoplasm. glycerol-3-phosphatase (EC 3.1.3.21), encoded by GPP2 or GPP1.
- 2 H+ + palmitoyl-CoA + glycerol 3-phosphate -> CoA + 1-acyl-sn-glycerol 3-phosphate (16:0) in the endoplasmic reticulum membrane. glycerol-3-phosphate acyltransferase (16:0), ER membrane (EC 2.3.1.15, 2.3.1.42), encoded by SCT1 or GPT2. PMID 22345606. model.S(1281,1000) curated (PR #222)
- palmitoleoyl-CoA(4-) + 1-acyl-sn-glycerol 3-phosphate (16:0) -> CoA + phosphatidate (1-16:0, 2-16:1) in the endoplasmic reticulum membrane. 1-acyl-sn-glycerol-3-phosphate acyltransferase (1-16:0, 2-16:1), ER membrane (EC 2.3.1.23, 2.3.1.51), encoded by ALE1. PMID 22345606.
- oleoyl-CoA + 1-acyl-sn-glycerol 3-phosphate (16:0) -> CoA + phosphatidate (1-16:0, 2-18:1) in the endoplasmic reticulum membrane. 1-acyl-sn-glycerol-3-phosphate acyltransferase (1-16:0, 2-18:1), ER membrane (EC 2.3.1.23, 2.3.1.51), encoded by SLC1 or ALE1. PMID 22345606.
- 2 H+ + palmitoleoyl-CoA(4-) + glycerol 3-phosphate -> CoA + 1-acyl-sn-glycerol 3-phosphate (16:1) in the endoplasmic reticulum membrane. glycerol-3-phosphate acyltransferase (16:1), ER membrane (EC 2.3.1.15, 2.3.1.42), encoded by SCT1 or GPT2. PMID 22345606. model.S(1281,1001) curated (PR #222)
- palmitoleoyl-CoA(4-) + 1-acyl-sn-glycerol 3-phosphate (16:1) -> CoA + phosphatidate (1-16:1, 2-16:1) in the endoplasmic reticulum membrane. 1-acyl-sn-glycerol-3-phosphate acyltransferase (1-16:1, 2-16:1), ER membrane (EC 2.3.1.23, 2.3.1.51), encoded by ALE1. PMID 22345606.
- H2O + phosphatidate (1-16:1, 2-16:1) -> 2 H+ + phosphate + diglyceride (1-16:1, 2-16:1) in the endoplasmic reticulum membrane. PA phosphatase (1-16:1, 2-16:1), ER membrane (EC 3.1.3.4), encoded by PAH1. PMID 22345606. model.S(1281,1038) curated (PR #222)
- palmitoyl-CoA + diglyceride (1-16:1, 2-16:1) -> CoA + triglyceride (1-16:1, 2-16:1, 3-16:0) in the endoplasmic reticulum membrane. diacylglycerol acyltransferase (1-16:1, 2-16:1, 3-16:0), ER membrane (EC 2.3.1.20, 2.3.1.22, 2.3.1.26), encoded by ARE1 or ARE2 or DGA1. PMID 22345606.
- palmitoleoyl-CoA(4-) + diglyceride (1-16:1, 2-16:1) -> CoA + triglyceride (1-16:1, 2-16:1, 3-16:1) in the endoplasmic reticulum membrane. diacylglycerol acyltransferase (1-16:1, 2-16:1, 3-16:1), ER membrane (EC 2.3.1.20, 2.3.1.22, 2.3.1.26), encoded by ARE1 or ARE2 or DGA1. PMID 22345606.
- stearoyl-CoA + diglyceride (1-16:1, 2-16:1) -> CoA + triglyceride (1-16:1, 2-16:1, 3-18:0) in the endoplasmic reticulum membrane. diacylglycerol acyltransferase (1-16:1, 2-16:1, 3-18:0), ER membrane (EC 2.3.1.20, 2.3.1.22, 2.3.1.26), encoded by ARE1 or ARE2 or DGA1. PMID 22345606.
- oleoyl-CoA + diglyceride (1-16:1, 2-16:1) -> CoA + triglyceride (1-16:1, 2-16:1, 3-18:1) in the endoplasmic reticulum membrane. diacylglycerol acyltransferase (1-16:1, 2-16:1, 3-18:1), ER membrane (EC 2.3.1.20, 2.3.1.22, 2.3.1.26), encoded by ARE1 or ARE2 or DGA1. PMID 22345606.
- oleoyl-CoA + 1-acyl-sn-glycerol 3-phosphate (16:1) -> CoA + phosphatidate (1-16:1, 2-18:1) in the endoplasmic reticulum membrane. 1-acyl-sn-glycerol-3-phosphate acyltransferase (1-16:1, 2-18:1), ER membrane (EC 2.3.1.23, 2.3.1.51), encoded by SLC1 or ALE1. PMID 22345606.
- 2 H+ + stearoyl-CoA + glycerol 3-phosphate -> CoA + 1-acyl-sn-glycerol 3-phosphate (18:0) in the endoplasmic reticulum membrane. glycerol-3-phosphate acyltransferase (18:0), ER membrane (EC 2.3.1.15, 2.3.1.42), encoded by GPT2. PMID 22345606. model.S(1281,1002) curated (PR #222)
- palmitoleoyl-CoA(4-) + 1-acyl-sn-glycerol 3-phosphate (18:0) -> CoA + phosphatidate (1-18:0, 2-16:1) in the endoplasmic reticulum membrane. 1-acyl-sn-glycerol-3-phosphate acyltransferase (1-18:0, 2-16:1), ER membrane (EC 2.3.1.23, 2.3.1.51), encoded by ALE1. PMID 22345606.
- oleoyl-CoA + 1-acyl-sn-glycerol 3-phosphate (18:0) -> CoA + phosphatidate (1-18:0, 2-18:1) in the endoplasmic reticulum membrane. 1-acyl-sn-glycerol-3-phosphate acyltransferase (1-18:0, 2-18:1), ER membrane (EC 2.3.1.23, 2.3.1.51), encoded by SLC1 or ALE1. PMID 22345606.
- oleoyl-CoA + 1-acyl-sn-glycerol 3-phosphate (18:1) -> CoA + phosphatidate (1-18:1, 2-18:1) in the endoplasmic reticulum membrane. 1-acyl-sn-glycerol-3-phosphate acyltransferase (1-18:1, 2-18:1), ER membrane (EC 2.3.1.23, 2.3.1.51), encoded by SLC1 or ALE1. PMID 22345606.
- oleoyl-CoA + 1-acyl-sn-glycerol 3-phosphate (16:0) -> CoA + phosphatidate (1-16:0, 2-18:1) in the lipid particle. 1-acyl-sn-glycerol-3-phosphate acyltransferase (1-16:0, 2-18:1), lipid particle (EC 2.3.1.51, 3.1.1.3), encoded by SLC1 or TGL4 or TGL5. PMID 22345606.
- oleoyl-CoA + 1-acyl-sn-glycerol 3-phosphate (16:1) -> CoA + phosphatidate (1-16:1, 2-18:1) in the lipid particle. 1-acyl-sn-glycerol-3-phosphate acyltransferase (1-16:1, 2-18:1), lipid particle (EC 2.3.1.51, 3.1.1.3), encoded by SLC1 or TGL4 or TGL5. PMID 22345606.
- oleoyl-CoA + 1-acyl-sn-glycerol 3-phosphate (18:0) -> CoA + phosphatidate (1-18:0, 2-18:1) in the lipid particle. 1-acyl-sn-glycerol-3-phosphate acyltransferase (1-18:0, 2-18:1), lipid particle (EC 2.3.1.51, 3.1.1.3), encoded by SLC1 or TGL4 or TGL5. PMID 22345606.
- oleoyl-CoA + 1-acyl-sn-glycerol 3-phosphate (18:1) -> CoA + phosphatidate (1-18:1, 2-18:1) in the lipid particle. 1-acyl-sn-glycerol-3-phosphate acyltransferase (1-18:1, 2-18:1), lipid particle (EC 2.3.1.51, 3.1.1.3), encoded by SLC1 or TGL4 or TGL5. PMID 22345606.
- palmitoyl-CoA + diglyceride (1-16:0, 2-16:1) -> CoA + triglyceride (1-16:0, 2-16:1, 3-16:0) in the endoplasmic reticulum membrane. diacylglycerol acyltransferase (1-16:0, 2-16:1, 3-16:0), ER membrane (EC 2.3.1.20, 2.3.1.22, 2.3.1.26), encoded by ARE1 or ARE2 or DGA1. PMID 22345606.
- palmitoyl-CoA + diglyceride (1-16:0, 2-18:1) -> CoA + triglyceride (1-16:0, 2-18:1, 3-16:0) in the endoplasmic reticulum membrane. diacylglycerol acyltransferase (1-16:0, 2-18:1, 3-16:0), ER membrane (EC 2.3.1.20, 2.3.1.22, 2.3.1.26), encoded by ARE1 or ARE2 or DGA1. PMID 22345606.
- palmitoyl-CoA + diglyceride (1-16:1, 2-18:1) -> CoA + triglyceride (1-16:1, 2-18:1, 3-16:0) in the endoplasmic reticulum membrane. diacylglycerol acyltransferase (1-16:1, 2-18:1, 3-16:0), ER membrane (EC 2.3.1.20, 2.3.1.22, 2.3.1.26), encoded by ARE1 or ARE2 or DGA1. PMID 22345606.
- palmitoyl-CoA + diglyceride (1-18:0, 2-16:1) -> CoA + triglyceride (1-18:0, 2-16:1, 3-16:0) in the endoplasmic reticulum membrane. diacylglycerol acyltransferase (1-18:0, 2-16:1, 3-16:0), ER membrane (EC 2.3.1.20, 2.3.1.22, 2.3.1.26), encoded by ARE1 or ARE2 or DGA1. PMID 22345606.
- palmitoyl-CoA + diglyceride (1-18:0, 2-18:1) -> CoA + triglyceride (1-18:0, 2-18:1, 3-16:0) in the endoplasmic reticulum membrane. diacylglycerol acyltransferase (1-18:0, 2-18:1, 3-16:0), ER membrane (EC 2.3.1.20, 2.3.1.22, 2.3.1.26), encoded by ARE1 or ARE2 or DGA1. PMID 22345606.
- palmitoyl-CoA + diglyceride (1-18:1, 2-16:1) -> CoA + triglyceride (1-18:1, 2-16:1, 3-16:0) in the endoplasmic reticulum membrane. diacylglycerol acyltransferase (1-18:1, 2-16:1, 3-16:0), ER membrane (EC 2.3.1.20, 2.3.1.22, 2.3.1.26), encoded by ARE1 or ARE2 or DGA1. PMID 22345606.
- palmitoyl-CoA + diglyceride (1-18:1, 2-18:1) -> CoA + triglyceride (1-18:1, 2-18:1, 3-16:0) in the endoplasmic reticulum membrane. diacylglycerol acyltransferase (1-18:1, 2-18:1, 3-16:0), ER membrane (EC 2.3.1.20, 2.3.1.22, 2.3.1.26), encoded by ARE1 or ARE2 or DGA1. PMID 22345606.
- palmitoleoyl-CoA(4-) + diglyceride (1-16:0, 2-16:1) -> CoA + triglyceride (1-16:0, 2-16:1, 3-16:1) in the endoplasmic reticulum membrane. diacylglycerol acyltransferase (1-16:0, 2-16:1, 3-16:1), ER membrane (EC 2.3.1.20, 2.3.1.22, 2.3.1.26), encoded by ARE1 or ARE2 or DGA1. PMID 22345606.
- palmitoleoyl-CoA(4-) + diglyceride (1-16:0, 2-18:1) -> CoA + triglyceride (1-16:0, 2-18:1, 3-16:1) in the endoplasmic reticulum membrane. diacylglycerol acyltransferase (1-16:0, 2-18:1, 3-16:1), ER membrane (EC 2.3.1.20, 2.3.1.22, 2.3.1.26), encoded by ARE1 or ARE2 or DGA1. PMID 22345606.
- palmitoleoyl-CoA(4-) + diglyceride (1-16:1, 2-18:1) -> CoA + triglyceride (1-16:1, 2-18:1, 3-16:1) in the endoplasmic reticulum membrane. diacylglycerol acyltransferase (1-16:1, 2-18:1, 3-16:1), ER membrane (EC 2.3.1.20, 2.3.1.22, 2.3.1.26), encoded by ARE1 or ARE2 or DGA1. PMID 22345606.
- palmitoleoyl-CoA(4-) + diglyceride (1-18:0, 2-16:1) -> CoA + triglyceride (1-18:0, 2-16:1, 3-16:1) in the endoplasmic reticulum membrane. diacylglycerol acyltransferase (1-18:0, 2-16:1, 3-16:1), ER membrane (EC 2.3.1.20, 2.3.1.22, 2.3.1.26), encoded by ARE1 or ARE2 or DGA1. PMID 22345606.
- palmitoleoyl-CoA(4-) + diglyceride (1-18:0, 2-18:1) -> CoA + triglyceride (1-18:0, 2-18:1, 3-16:1) in the endoplasmic reticulum membrane. diacylglycerol acyltransferase (1-18:0, 2-18:1, 3-16:1), ER membrane (EC 2.3.1.20, 2.3.1.22, 2.3.1.26), encoded by ARE1 or ARE2 or DGA1. PMID 22345606.
- palmitoleoyl-CoA(4-) + diglyceride (1-18:1, 2-16:1) -> CoA + triglyceride (1-18:1, 2-16:1, 3-16:1) in the endoplasmic reticulum membrane. diacylglycerol acyltransferase (1-18:1, 2-16:1, 3-16:1), ER membrane (EC 2.3.1.20, 2.3.1.22, 2.3.1.26), encoded by ARE1 or ARE2 or DGA1. PMID 22345606.
- palmitoleoyl-CoA(4-) + diglyceride (1-18:1, 2-18:1) -> CoA + triglyceride (1-18:1, 2-18:1, 3-16:1) in the endoplasmic reticulum membrane. diacylglycerol acyltransferase (1-18:1, 2-18:1, 3-16:1), ER membrane (EC 2.3.1.20, 2.3.1.22, 2.3.1.26), encoded by ARE1 or ARE2 or DGA1. PMID 22345606.
- stearoyl-CoA + diglyceride (1-16:0, 2-16:1) -> CoA + triglyceride (1-16:0, 2-16:1, 3-18:0) in the endoplasmic reticulum membrane. diacylglycerol acyltransferase (1-16:0, 2-16:1, 3-18:0), ER membrane (EC 2.3.1.20, 2.3.1.22, 2.3.1.26), encoded by ARE1 or ARE2 or DGA1. PMID 22345606.
- stearoyl-CoA + diglyceride (1-16:0, 2-18:1) -> CoA + triglyceride (1-16:0, 2-18:1, 3-18:0) in the endoplasmic reticulum membrane. diacylglycerol acyltransferase (1-16:0, 2-18:1, 3-18:0), ER membrane (EC 2.3.1.20, 2.3.1.22, 2.3.1.26), encoded by ARE1 or ARE2 or DGA1. PMID 22345606.
- stearoyl-CoA + diglyceride (1-16:1, 2-18:1) -> CoA + triglyceride (1-16:1, 2-18:1, 3-18:0) in the endoplasmic reticulum membrane. diacylglycerol acyltransferase (1-16:1, 2-18:1, 3-18:0), ER membrane (EC 2.3.1.20, 2.3.1.22, 2.3.1.26), encoded by ARE1 or ARE2 or DGA1. PMID 22345606.
- stearoyl-CoA + diglyceride (1-18:0, 2-16:1) -> CoA + triglyceride (1-18:0, 2-16:1, 3-18:0) in the endoplasmic reticulum membrane. diacylglycerol acyltransferase (1-18:0, 2-16:1, 3-18:0), ER membrane (EC 2.3.1.20, 2.3.1.22, 2.3.1.26), encoded by ARE1 or ARE2 or DGA1. PMID 22345606.
- stearoyl-CoA + diglyceride (1-18:0, 2-18:1) -> CoA + triglyceride (1-18:0, 2-18:1, 3-18:0) in the endoplasmic reticulum membrane. diacylglycerol acyltransferase (1-18:0, 2-18:1, 3-18:0), ER membrane (EC 2.3.1.20, 2.3.1.22, 2.3.1.26), encoded by ARE1 or ARE2 or DGA1. PMID 22345606.
- stearoyl-CoA + diglyceride (1-18:1, 2-16:1) -> CoA + triglyceride (1-18:1, 2-16:1, 3-18:0) in the endoplasmic reticulum membrane. diacylglycerol acyltransferase (1-18:1, 2-16:1, 3-18:0), ER membrane (EC 2.3.1.20, 2.3.1.22, 2.3.1.26), encoded by ARE1 or ARE2 or DGA1. PMID 22345606.
- stearoyl-CoA + diglyceride (1-18:1, 2-18:1) -> CoA + triglyceride (1-18:1, 2-18:1, 3-18:0) in the endoplasmic reticulum membrane. diacylglycerol acyltransferase (1-18:1, 2-18:1, 3-18:0), ER membrane (EC 2.3.1.20, 2.3.1.22, 2.3.1.26), encoded by ARE1 or ARE2 or DGA1. PMID 22345606.
- oleoyl-CoA + diglyceride (1-16:0, 2-16:1) -> CoA + triglyceride (1-16:0, 2-16:1, 3-18:1) in the endoplasmic reticulum membrane. diacylglycerol acyltransferase (1-16:0, 2-16:1, 3-18:1), ER membrane (EC 2.3.1.20, 2.3.1.22, 2.3.1.26), encoded by ARE1 or ARE2 or DGA1. PMID 22345606.
- oleoyl-CoA + diglyceride (1-16:0, 2-18:1) -> CoA + triglyceride (1-16:0, 2-18:1, 3-18:1) in the endoplasmic reticulum membrane. diacylglycerol acyltransferase (1-16:0, 2-18:1, 3-18:1), ER membrane (EC 2.3.1.20, 2.3.1.22, 2.3.1.26), encoded by ARE1 or ARE2 or DGA1. PMID 22345606.
- oleoyl-CoA + diglyceride (1-16:1, 2-18:1) -> CoA + triglyceride (1-16:1, 2-18:1, 3-18:1) in the endoplasmic reticulum membrane. diacylglycerol acyltransferase (1-16:1, 2-18:1, 3-18:1), ER membrane (EC 2.3.1.20, 2.3.1.22, 2.3.1.26), encoded by ARE1 or ARE2 or DGA1. PMID 22345606.
- oleoyl-CoA + diglyceride (1-18:0, 2-16:1) -> CoA + triglyceride (1-18:0, 2-16:1, 3-18:1) in the endoplasmic reticulum membrane. diacylglycerol acyltransferase (1-18:0, 2-16:1, 3-18:1), ER membrane (EC 2.3.1.20, 2.3.1.22, 2.3.1.26), encoded by ARE1 or ARE2 or DGA1. PMID 22345606.
- oleoyl-CoA + diglyceride (1-18:0, 2-18:1) -> CoA + triglyceride (1-18:0, 2-18:1, 3-18:1) in the endoplasmic reticulum membrane. diacylglycerol acyltransferase (1-18:0, 2-18:1, 3-18:1), ER membrane (EC 2.3.1.20, 2.3.1.22, 2.3.1.26), encoded by ARE1 or ARE2 or DGA1. PMID 22345606.
- oleoyl-CoA + diglyceride (1-18:1, 2-16:1) -> CoA + triglyceride (1-18:1, 2-16:1, 3-18:1) in the endoplasmic reticulum membrane. diacylglycerol acyltransferase (1-18:1, 2-16:1, 3-18:1), ER membrane (EC 2.3.1.20, 2.3.1.22, 2.3.1.26), encoded by ARE1 or ARE2 or DGA1. PMID 22345606.
- oleoyl-CoA + diglyceride (1-18:1, 2-18:1) -> CoA + triglyceride (1-18:1, 2-18:1, 3-18:1) in the endoplasmic reticulum membrane. diacylglycerol acyltransferase (1-18:1, 2-18:1, 3-18:1), ER membrane (EC 2.3.1.20, 2.3.1.22, 2.3.1.26), encoded by ARE1 or ARE2 or DGA1. PMID 22345606.
- triglyceride (1-16:0, 2-16:1, 3-16:0) + H2O -> H+ + palmitate + diglyceride (1-16:0, 2-16:1) in the lipid particle. TAG lipase (1-16:0, 2-16:1, 3-16:0), lipid particle (EC 3.1.1.-, 3.1.1.3), encoded by LDH1 or TGL4 or TGL3 or TGL5 or ATG15. PMID 22345606.
- triglyceride (1-16:0, 2-16:1, 3-16:1) + H2O -> H+ + palmitoleate + diglyceride (1-16:0, 2-16:1) in the lipid particle. TAG lipase (1-16:0, 2-16:1, 3-16:1), lipid particle (EC 3.1.1.-, 3.1.1.3), encoded by LDH1 or TGL4 or TGL3 or TGL5. PMID 22345606.
- triglyceride (1-16:0, 2-16:1, 3-18:0) + H2O -> H+ + stearate + diglyceride (1-16:0, 2-16:1) in the lipid particle. TAG lipase (1-16:0, 2-16:1, 3-18:0), lipid particle (EC 3.1.1.-, 3.1.1.3), encoded by LDH1 or TGL4 or TGL3 or TGL5. PMID 22345606.
- triglyceride (1-16:0, 2-16:1, 3-18:1) + H2O -> H+ + oleate + diglyceride (1-16:0, 2-16:1) in the lipid particle. TAG lipase (1-16:0, 2-16:1, 3-18:1), lipid particle (EC 3.1.1.-, 3.1.1.3), encoded by LDH1 or TGL4 or TGL3 or TGL5. PMID 22345606.
- triglyceride (1-16:1, 2-16:1, 3-16:0) + H2O -> H+ + palmitate + diglyceride (1-16:1, 2-16:1) in the lipid particle. TAG lipase (1-16:1, 2-16:1, 3-16:0), lipid particle (EC 3.1.1.-, 3.1.1.3), encoded by LDH1 or TGL4 or TGL3 or TGL5. PMID 22345606.
- triglyceride (1-16:1, 2-16:1, 3-16:1) + H2O -> H+ + palmitoleate + diglyceride (1-16:1, 2-16:1) in the lipid particle. TAG lipase (1-16:1, 2-16:1, 3-16:1), lipid particle (EC 3.1.1.-, 3.1.1.3), encoded by LDH1 or TGL4 or TGL3 or TGL5. PMID 22345606.
- triglyceride (1-16:1, 2-16:1, 3-18:0) + H2O -> H+ + stearate + diglyceride (1-16:1, 2-16:1) in the lipid particle. TAG lipase (1-16:1, 2-16:1, 3-18:0), lipid particle (EC 3.1.1.-, 3.1.1.3), encoded by LDH1 or TGL4 or TGL3 or TGL5. PMID 22345606.
- triglyceride (1-16:1, 2-16:1, 3-18:1) + H2O -> H+ + oleate + diglyceride (1-16:1, 2-16:1) in the lipid particle. TAG lipase (1-16:1, 2-16:1, 3-18:1), lipid particle (EC 3.1.1.-, 3.1.1.3), encoded by LDH1 or TGL4 or TGL3 or TGL5. PMID 22345606.
- triglyceride (1-18:0, 2-16:1, 3-16:0) + H2O -> H+ + palmitate + diglyceride (1-18:0, 2-16:1) in the lipid particle. TAG lipase (1-18:0, 2-16:1, 3-16:0), lipid particle (EC 3.1.1.-, 3.1.1.3), encoded by LDH1 or TGL4 or TGL3 or TGL5. PMID 22345606.
- triglyceride (1-18:0, 2-16:1, 3-16:1) + H2O -> H+ + palmitoleate + diglyceride (1-18:0, 2-16:1) in the lipid particle. TAG lipase (1-18:0, 2-16:1, 3-16:1), lipid particle (EC 3.1.1.-, 3.1.1.3), encoded by LDH1 or TGL4 or TGL3 or TGL5. PMID 22345606.
- triglyceride (1-18:0, 2-16:1, 3-18:0) + H2O -> H+ + stearate + diglyceride (1-18:0, 2-16:1) in the lipid particle. TAG lipase (1-18:0, 2-16:1, 3-18:0), lipid particle (EC 3.1.1.-, 3.1.1.3), encoded by LDH1 or TGL4 or TGL3 or TGL5. PMID 22345606.
- triglyceride (1-18:0, 2-16:1, 3-18:1) + H2O -> H+ + oleate + diglyceride (1-18:0, 2-16:1) in the lipid particle. TAG lipase (1-18:0, 2-16:1, 3-18:1), lipid particle (EC 3.1.1.-, 3.1.1.3), encoded by LDH1 or TGL4 or TGL3 or TGL5. PMID 22345606.
- triglyceride (1-18:1, 2-16:1, 3-16:0) + H2O -> H+ + palmitate + diglyceride (1-18:1, 2-16:1) in the lipid particle. TAG lipase (1-18:1, 2-16:1, 3-16:0), lipid particle (EC 3.1.1.-, 3.1.1.3), encoded by LDH1 or TGL4 or TGL3 or TGL5. PMID 22345606.
- triglyceride (1-18:1, 2-16:1, 3-16:1) + H2O -> H+ + palmitoleate + diglyceride (1-18:1, 2-16:1) in the lipid particle. TAG lipase (1-18:1, 2-16:1, 3-16:1), lipid particle (EC 3.1.1.-, 3.1.1.3), encoded by LDH1 or TGL4 or TGL3 or TGL5. PMID 22345606.
- triglyceride (1-18:1, 2-16:1, 3-18:0) + H2O -> H+ + stearate + diglyceride (1-18:1, 2-16:1) in the lipid particle. TAG lipase (1-18:1, 2-16:1, 3-18:0), lipid particle (EC 3.1.1.-, 3.1.1.3), encoded by LDH1 or TGL4 or TGL3 or TGL5. PMID 22345606.
- triglyceride (1-18:1, 2-16:1, 3-18:1) + H2O -> H+ + oleate + diglyceride (1-18:1, 2-16:1) in the lipid particle. TAG lipase (1-18:1, 2-16:1, 3-18:1), lipid particle (EC 3.1.1.-, 3.1.1.3), encoded by LDH1 or TGL4 or TGL3 or TGL5. PMID 22345606.
- triglyceride (1-16:0, 2-18:1, 3-16:0) + H2O -> H+ + palmitate + diglyceride (1-16:0, 2-18:1) in the lipid particle. TAG lipase (1-16:0, 2-18:1, 3-16:0), lipid particle (EC 3.1.1.-, 3.1.1.3), encoded by LDH1 or TGL4 or TGL3 or TGL5. PMID 22345606.
- triglyceride (1-16:0, 2-18:1, 3-16:1) + H2O -> H+ + palmitoleate + diglyceride (1-16:0, 2-18:1) in the lipid particle. TAG lipase (1-16:0, 2-18:1, 3-16:1), lipid particle (EC 3.1.1.-, 3.1.1.3), encoded by LDH1 or TGL4 or TGL3 or TGL5. PMID 22345606.
- triglyceride (1-16:0, 2-18:1, 3-18:0) + H2O -> H+ + stearate + diglyceride (1-16:0, 2-18:1) in the lipid particle. TAG lipase (1-16:0, 2-18:1, 3-18:0), lipid particle (EC 3.1.1.-, 3.1.1.3), encoded by LDH1 or TGL4 or TGL3 or TGL5. PMID 22345606.
- triglyceride (1-16:0, 2-18:1, 3-18:1) + H2O -> H+ + oleate + diglyceride (1-16:0, 2-18:1) in the lipid particle. TAG lipase (1-16:0, 2-18:1, 3-18:1), lipid particle (EC 3.1.1.-, 3.1.1.3), encoded by LDH1 or TGL4 or TGL3 or TGL5. PMID 22345606.
- triglyceride (1-16:1, 2-18:1, 3-16:0) + H2O -> H+ + palmitate + diglyceride (1-16:1, 2-18:1) in the lipid particle. TAG lipase (1-16:1, 2-18:1, 3-16:0), lipid particle (EC 3.1.1.-, 3.1.1.3), encoded by LDH1 or TGL4 or TGL3 or TGL5. PMID 22345606.
- triglyceride (1-16:1, 2-18:1, 3-16:1) + H2O -> H+ + palmitoleate + diglyceride (1-16:1, 2-18:1) in the lipid particle. TAG lipase (1-16:1, 2-18:1, 3-16:1), lipid particle (EC 3.1.1.-, 3.1.1.3), encoded by LDH1 or TGL4 or TGL3 or TGL5. PMID 22345606.
- triglyceride (1-16:1, 2-18:1, 3-18:0) + H2O -> H+ + stearate + diglyceride (1-16:1, 2-18:1) in the lipid particle. TAG lipase (1-16:1, 2-18:1, 3-18:0), lipid particle (EC 3.1.1.-, 3.1.1.3), encoded by LDH1 or TGL4 or TGL3 or TGL5. PMID 22345606.
- triglyceride (1-16:1, 2-18:1, 3-18:1) + H2O -> H+ + oleate + diglyceride (1-16:1, 2-18:1) in the lipid particle. TAG lipase (1-16:1, 2-18:1, 3-18:1), lipid particle (EC 3.1.1.-, 3.1.1.3), encoded by LDH1 or TGL4 or TGL3 or TGL5. PMID 22345606.
- triglyceride (1-18:0, 2-18:1, 3-16:0) + H2O -> H+ + palmitate + diglyceride (1-18:0, 2-18:1) in the lipid particle. TAG lipase (1-18:0, 2-18:1, 3-16:0), lipid particle (EC 3.1.1.-, 3.1.1.3), encoded by LDH1 or TGL4 or TGL3 or TGL5. PMID 22345606.
- triglyceride (1-18:0, 2-18:1, 3-16:1) + H2O -> H+ + palmitoleate + diglyceride (1-18:0, 2-18:1) in the lipid particle. TAG lipase (1-18:0, 2-18:1, 3-16:1), lipid particle (EC 3.1.1.-, 3.1.1.3), encoded by LDH1 or TGL4 or TGL3 or TGL5. PMID 22345606.
- triglyceride (1-18:0, 2-18:1, 3-18:0) + H2O -> H+ + stearate + diglyceride (1-18:0, 2-18:1) in the lipid particle. TAG lipase (1-18:0, 2-18:1, 3-18:0), lipid particle (EC 3.1.1.-, 3.1.1.3), encoded by LDH1 or TGL4 or TGL3 or TGL5. PMID 22345606.
- triglyceride (1-18:0, 2-18:1, 3-18:1) + H2O -> H+ + oleate + diglyceride (1-18:0, 2-18:1) in the lipid particle. TAG lipase (1-18:0, 2-18:1, 3-18:1), lipid particle (EC 3.1.1.-, 3.1.1.3), encoded by LDH1 or TGL4 or TGL3 or TGL5. PMID 22345606.
- triglyceride (1-18:1, 2-18:1, 3-16:0) + H2O -> H+ + palmitate + diglyceride (1-18:1, 2-18:1) in the lipid particle. TAG lipase (1-18:1, 2-18:1, 3-16:0), lipid particle (EC 3.1.1.-, 3.1.1.3), encoded by LDH1 or TGL4 or TGL3 or TGL5. PMID 22345606.
- triglyceride (1-18:1, 2-18:1, 3-16:1) + H2O -> H+ + palmitoleate + diglyceride (1-18:1, 2-18:1) in the lipid particle. TAG lipase (1-18:1, 2-18:1, 3-16:1), lipid particle (EC 3.1.1.-, 3.1.1.3), encoded by LDH1 or TGL4 or TGL3 or TGL5. PMID 22345606.
- triglyceride (1-18:1, 2-18:1, 3-18:0) + H2O -> H+ + stearate + diglyceride (1-18:1, 2-18:1) in the lipid particle. TAG lipase (1-18:1, 2-18:1, 3-18:0), lipid particle (EC 3.1.1.-, 3.1.1.3), encoded by LDH1 or TGL4 or TGL3 or TGL5. PMID 22345606.
- triglyceride (1-18:1, 2-18:1, 3-18:1) + H2O -> H+ + oleate + diglyceride (1-18:1, 2-18:1) in the lipid particle. TAG lipase (1-18:1, 2-18:1, 3-18:1), lipid particle (EC 3.1.1.-, 3.1.1.3), encoded by LDH1 or TGL4 or TGL3 or TGL5. PMID 22345606.
- H2O + phosphatidylcholine (1-16:0, 2-16:1) -> H+ + palmitoleate + 1-acylglycerophosphocholine (16:0) in the lipid particle. PC phospholipase A2 (1-16:0, 2-16:1), lipid particle (EC 3.1.1.3), encoded by TGL4. PMID 22345606.
- H2O + phosphatidylcholine (1-16:1, 2-16:1) -> H+ + palmitoleate + 1-acylglycerophosphocholine (16:1) in the lipid particle. PC phospholipase A2 (1-16:1, 2-16:1), lipid particle (EC 3.1.1.3), encoded by TGL4. PMID 22345606.
- H2O + phosphatidylcholine (1-18:0, 2-16:1) -> H+ + palmitoleate + 1-acylglycerophosphocholine (18:0) in the lipid particle. PC phospholipase A2 (1-18:0, 2-16:1), lipid particle (EC 3.1.1.3), encoded by TGL4. PMID 22345606.
- H2O + phosphatidylcholine (1-18:1, 2-16:1) -> H+ + palmitoleate + 1-acylglycerophosphocholine (18:1) in the lipid particle. PC phospholipase A2 (1-18:1, 2-16:1), lipid particle (EC 3.1.1.3), encoded by TGL4. PMID 22345606.
- H2O + phosphatidylcholine (1-16:0, 2-18:1) -> H+ + oleate + 1-acylglycerophosphocholine (16:0) in the lipid particle. PC phospholipase A2 (1-16:0, 2-18:1), lipid particle (EC 3.1.1.3), encoded by TGL4. PMID 22345606.
- H2O + phosphatidylcholine (1-16:1, 2-18:1) -> H+ + oleate + 1-acylglycerophosphocholine (16:1) in the lipid particle. PC phospholipase A2 (1-16:1, 2-18:1), lipid particle (EC 3.1.1.3), encoded by TGL4. PMID 22345606.
- H2O + phosphatidylcholine (1-18:0, 2-18:1) -> H+ + oleate + 1-acylglycerophosphocholine (18:0) in the lipid particle. PC phospholipase A2 (1-18:0, 2-18:1), lipid particle (EC 3.1.1.3), encoded by TGL4. PMID 22345606.
- H2O + phosphatidylcholine (1-18:1, 2-18:1) -> H+ + oleate + 1-acylglycerophosphocholine (18:1) in the lipid particle. PC phospholipase A2 (1-18:1, 2-18:1), lipid particle (EC 3.1.1.3), encoded by TGL4. PMID 22345606.
- H2O + phosphatidylethanolamine (1-16:0, 2-16:1) -> H+ + palmitoleate + 1-acylglycerophosphoethanolamine (16:0) in the lipid particle. PE phospholipase A2 (1-16:0, 2-16:1), lipid particle (EC 3.1.1.3), encoded by TGL4. PMID 22345606.
- H2O + phosphatidylethanolamine (1-16:1, 2-16:1) -> H+ + palmitoleate + 1-acylglycerophosphoethanolamine (16:1) in the lipid particle. PE phospholipase A2 (1-16:1, 2-16:1), lipid particle (EC 3.1.1.3), encoded by TGL4. PMID 22345606.
- H2O + phosphatidylethanolamine (1-18:0, 2-16:1) -> H+ + palmitoleate + 1-acylglycerophosphoethanolamine (18:0) in the lipid particle. PE phospholipase A2 (1-18:0, 2-16:1), lipid particle (EC 3.1.1.3), encoded by TGL4. PMID 22345606.
- H2O + phosphatidylethanolamine (1-18:1, 2-16:1) -> H+ + palmitoleate + 1-acylglycerophosphoethanolamine (18:1) in the lipid particle. PE phospholipase A2 (1-18:1, 2-16:1), lipid particle (EC 3.1.1.3), encoded by TGL4. PMID 22345606.
- H2O + phosphatidylethanolamine (1-16:0, 2-18:1) -> H+ + oleate + 1-acylglycerophosphoethanolamine (16:0) in the lipid particle. PE phospholipase A2 (1-16:0, 2-18:1), lipid particle (EC 3.1.1.3), encoded by TGL4. PMID 22345606.
- H2O + phosphatidylethanolamine (1-16:1, 2-18:1) -> H+ + oleate + 1-acylglycerophosphoethanolamine (16:1) in the lipid particle. PE phospholipase A2 (1-16:1, 2-18:1), lipid particle (EC 3.1.1.3), encoded by TGL4. PMID 22345606.
- H2O + phosphatidylethanolamine (1-18:0, 2-18:1) -> H+ + oleate + 1-acylglycerophosphoethanolamine (18:0) in the lipid particle. PE phospholipase A2 (1-18:0, 2-18:1), lipid particle (EC 3.1.1.3), encoded by TGL4. PMID 22345606.
- H2O + phosphatidylethanolamine (1-18:1, 2-18:1) -> H+ + oleate + 1-acylglycerophosphoethanolamine (18:1) in the lipid particle. PE phospholipase A2 (1-18:1, 2-18:1), lipid particle (EC 3.1.1.3), encoded by TGL4. PMID 22345606.
- phosphatidate (1-16:0, 2-16:1) + H+ + ATP <-> ADP + 1,2-diacylglycerol 3-diphosphate (1-16:0, 2-16:1) in the Golgi membrane. PA kinase (1-16:0, 2-16:1), Golgi membrane, no gene assigned. model.S(1640,2934) curated (PR #222)
- phosphatidate (1-16:1, 2-16:1) + H+ + ATP <-> ADP + 1,2-diacylglycerol 3-diphosphate (1-16:1, 2-16:1) in the Golgi membrane. PA kinase (1-16:1, 2-16:1), Golgi membrane, no gene assigned. model.S(1640,2935) curated (PR #222)
- phosphatidate (1-18:0, 2-16:1) + H+ + ATP <-> ADP + 1,2-diacylglycerol 3-diphosphate (1-18:0, 2-16:1) in the Golgi membrane. PA kinase (1-18:0, 2-16:1), Golgi membrane, no gene assigned. model.S(1640,2936) curated (PR #222)
- phosphatidate (1-18:1, 2-16:1) + H+ + ATP <-> ADP + 1,2-diacylglycerol 3-diphosphate (1-18:1, 2-16:1) in the Golgi membrane. PA kinase (1-18:1, 2-16:1), Golgi membrane, no gene assigned. model.S(1640,2937) curated (PR #222)
- phosphatidate (1-16:0, 2-18:1) + H+ + ATP <-> ADP + 1,2-diacylglycerol 3-diphosphate (1-16:0, 2-18:1) in the Golgi membrane. PA kinase (1-16:0, 2-18:1), Golgi membrane, no gene assigned. model.S(1640,2938) curated (PR #222)
- phosphatidate (1-16:1, 2-18:1) + H+ + ATP <-> ADP + 1,2-diacylglycerol 3-diphosphate (1-16:1, 2-18:1) in the Golgi membrane. PA kinase (1-16:1, 2-18:1), Golgi membrane, no gene assigned. model.S(1640,2939) curated (PR #222)
- phosphatidate (1-18:0, 2-18:1) + H+ + ATP <-> ADP + 1,2-diacylglycerol 3-diphosphate (1-18:0, 2-18:1) in the Golgi membrane. PA kinase (1-18:0, 2-18:1), Golgi membrane, no gene assigned. model.S(1640,2940) curated (PR #222)
- phosphatidate (1-18:1, 2-18:1) + H+ + ATP <-> ADP + 1,2-diacylglycerol 3-diphosphate (1-18:1, 2-18:1) in the Golgi membrane. PA kinase (1-18:1, 2-18:1), Golgi membrane, no gene assigned. model.S(1640,2941) curated (PR #222)
- phosphatidate (1-16:0, 2-16:1) + H+ + ATP <-> ADP + 1,2-diacylglycerol 3-diphosphate (1-16:0, 2-16:1) in the vacuolar membrane. PA kinase (1-16:0, 2-16:1), vacuolar membrane, no gene assigned. model.S(1658,2942) curated (PR #222)
- phosphatidate (1-16:1, 2-16:1) + H+ + ATP <-> ADP + 1,2-diacylglycerol 3-diphosphate (1-16:1, 2-16:1) in the vacuolar membrane. PA kinase (1-16:1, 2-16:1), vacuolar membrane, no gene assigned. model.S(1658,2943) curated (PR #222)
- phosphatidate (1-18:0, 2-16:1) + H+ + ATP <-> ADP + 1,2-diacylglycerol 3-diphosphate (1-18:0, 2-16:1) in the vacuolar membrane. PA kinase (1-18:0, 2-16:1), vacuolar membrane, no gene assigned. model.S(1658,2944) curated (PR #222)
- phosphatidate (1-18:1, 2-16:1) + H+ + ATP <-> ADP + 1,2-diacylglycerol 3-diphosphate (1-18:1, 2-16:1) in the vacuolar membrane. PA kinase (1-18:1, 2-16:1), vacuolar membrane, no gene assigned. model.S(1658,2945) curated (PR #222)
- phosphatidate (1-16:0, 2-18:1) + H+ + ATP <-> ADP + 1,2-diacylglycerol 3-diphosphate (1-16:0, 2-18:1) in the vacuolar membrane. PA kinase (1-16:0, 2-18:1), vacuolar membrane, no gene assigned. model.S(1658,2946) curated (PR #222)
- phosphatidate (1-16:1, 2-18:1) + H+ + ATP <-> ADP + 1,2-diacylglycerol 3-diphosphate (1-16:1, 2-18:1) in the vacuolar membrane. PA kinase (1-16:1, 2-18:1), vacuolar membrane, no gene assigned. model.S(1658,2947) curated (PR #222)
- phosphatidate (1-18:0, 2-18:1) + H+ + ATP <-> ADP + 1,2-diacylglycerol 3-diphosphate (1-18:0, 2-18:1) in the vacuolar membrane. PA kinase (1-18:0, 2-18:1), vacuolar membrane, no gene assigned. model.S(1658,2948) curated (PR #222)
- phosphatidate (1-18:1, 2-18:1) + H+ + ATP <-> ADP + 1,2-diacylglycerol 3-diphosphate (1-18:1, 2-18:1) in the vacuolar membrane. PA kinase (1-18:1, 2-18:1), vacuolar membrane, no gene assigned. model.S(1658,2949) curated (PR #222)
- H2O + glycerol 2-phosphate(2-) -> glycerol + phosphate in the cytoplasm. Glycerol-2-phosphate phosphohydrolase (EC 3.1.3.19), no gene assigned. added after the Biolog update (PR #149); rhea:13105;glycerol 2-phosphate(2-)_P Source
- H2O + glycerol 1-phosphate -> glycerol + phosphate in the cytoplasm. glycerol-1-phosphate phosphohydrolase, encoded by GPP1 or GPP2. added after the Biolog update (PR #149); glycerol 1-phosphate_P Source

Genes: YPR1, GRE3, DAK2, DAK1, GPP2, GPP1, SCT1, GPT2, ALE1, SLC1, TGL4, TGL5, PAH1, ARE1, ARE2, DGA1, LDH1, TGL3, ATG15